Porphyrin metabolism - Acinetobacter baumannii 1656-2
KEGG pathway abx00860
Organism: Acinetobacter baumannii 1656-2 (Prokaryotes > Bacteria > other Gammaproteobacteria > Acinetobacter)
Genes are placed on KEGG's reference pathway by orthology. The organism may not use every step.
Class: Metabolism > Metabolism of cofactors and vitamins

Heme biosynthesis, plants and bacteria, glutamate => heme (module M00121, complete in this genome)
(1) L-Glutamate => L-Glutamyl-tRNA(Glu). tRNA(Glu) + L-Glutamate + ATP <=> L-Glutamyl-tRNA(Glu) + Diphosphate + AMP (R05578, EC 6.1.1.17). Catalysed by glutamyl-tRNA synthetase: ABK1_3457.
(2) L-Glutamyl-tRNA(Glu) => (S)-4-Amino-5-oxopentanoate. L-Glutamyl-tRNA(Glu) + NADPH + H+ <=> (S)-4-Amino-5-oxopentanoate + tRNA(Glu) + NADP+ (R04109, EC 1.2.1.70). Catalysed by glutamyl-tRNA reductase: ABK1_0829.
(3) (S)-4-Amino-5-oxopentanoate => 5-Aminolevulinate. 5-Aminolevulinate <=> (S)-4-Amino-5-oxopentanoate (R02272, EC 5.4.3.8). Catalysed by glutamate-1-semialdehyde 2,1-aminomutase: ABK1_2794.
(4) 5-Aminolevulinate => Porphobilinogen. 2 5-Aminolevulinate <=> Porphobilinogen + 2 H2O (R00036, EC 4.2.1.24). Catalysed by porphobilinogen synthase: ABK1_0894.
(5) Porphobilinogen => Hydroxymethylbilane. 4 Porphobilinogen + H2O <=> Hydroxymethylbilane + 4 Ammonia (R00084, EC 2.5.1.61). Catalysed by hydroxymethylbilane synthase: ABK1_0311.
(6) Hydroxymethylbilane => Uroporphyrinogen III. Hydroxymethylbilane <=> Uroporphyrinogen III + H2O (R03165, EC 4.2.1.75). Catalysed by uroporphyrinogen-III synthase: ABK1_0312.
(7) Uroporphyrinogen III => Coproporphyrinogen III. Uroporphyrinogen III <=> Coproporphyrinogen III + 4 CO2 (R03197, EC 4.1.1.37). Catalysed by uroporphyrinogen decarboxylase: ABK1_2686.
(8) Coproporphyrinogen III => Protoporphyrinogen IX. Coproporphyrinogen III + Oxygen <=> Protoporphyrinogen IX + 2 CO2 + 2 H2O (R03220, EC 1.3.3.3). Catalysed by coproporphyrinogen III oxidase: ABK1_3357.
(9) Protoporphyrinogen IX => Protoporphyrin. Protoporphyrinogen IX + 3 Acceptor <=> Protoporphyrin + 3 Reduced acceptor (R12605, EC 1.3.99.-). Catalysed by protoporphyrinogen IX oxidase: ABK1_0850.
(10) Protoporphyrin => Heme. Protoporphyrin + Fe2+ <=> Heme + 2 H+ (R00310, EC 4.98.1.1). Catalysed by protoporphyrin/coproporphyrin ferrochelatase: ABK1_0421.

Siroheme biosynthesis, glutamyl-tRNA => siroheme (module M00846, complete in this genome)
(1) L-Glutamyl-tRNA(Glu) => (S)-4-Amino-5-oxopentanoate. Reaction R04109 (ABK1_0829), as in step 2 of module M00121.
(2) (S)-4-Amino-5-oxopentanoate => 5-Aminolevulinate. Reaction R02272 (ABK1_2794), as in step 3 of module M00121.
(3) 5-Aminolevulinate => Porphobilinogen. Reaction R00036 (ABK1_0894), as in step 4 of module M00121.
(4) Porphobilinogen => Hydroxymethylbilane. Reaction R00084 (ABK1_0311), as in step 5 of module M00121.
(5) Hydroxymethylbilane => Uroporphyrinogen III. Reaction R03165 (ABK1_0312), as in step 6 of module M00121.
(6) Uroporphyrinogen III => Precorrin 2. 2 S-Adenosyl-L-methionine + Uroporphyrinogen III <=> 2 S-Adenosyl-L-homocysteine + Precorrin 2 (R03194, EC 2.1.1.107). Catalysed by uroporphyrin-III C-methyltransferase / precorrin-2 dehydrogenase / sirohydrochlorin ferrochelatase: ABK1_3029.
(7) Precorrin 2 => Sirohydrochlorin. Precorrin 2 + NAD+ <=> Sirohydrochlorin + NADH + H+ (R03947, EC 1.3.1.76). Catalysed by uroporphyrin-III C-methyltransferase / precorrin-2 dehydrogenase / sirohydrochlorin ferrochelatase: ABK1_3029.
(8) Sirohydrochlorin => Siroheme. Siroheme + 2 H+ <=> Fe2+ + Sirohydrochlorin (R02864, EC 4.99.1.4). Catalysed by uroporphyrin-III C-methyltransferase / precorrin-2 dehydrogenase / sirohydrochlorin ferrochelatase: ABK1_3029.

Cobalamin biosynthesis, cobyrinate a,c-diamide => cobalamin (module M00122, partly present)
(1) Cob(II)yrinate a,c diamide => Adenosyl cobyrinate a,c diamide. 2 ATP + 2 Cob(II)yrinate a,c diamide + [Reduced NADPH---hemoprotein reductase] <=> 2 Triphosphate + 2 Adenosyl cobyrinate a,c diamide + [Oxidized NADPH---hemoprotein reductase] (R12184, EC 2.5.1.17). Catalysed by cob(I)alamin adenosyltransferase: ABK1_3179.
(2) Adenosyl cobyrinate a,c diamide => Adenosyl cobyrinate hexaamide. Reaction R05225. No gene is listed for this step.
(3) Adenosyl cobyrinate hexaamide => Adenosyl cobinamide. Reaction R07302. No gene is listed for this step.
(4) Adenosyl cobinamide => Adenosyl cobinamide phosphate. Adenosyl cobinamide + ATP <=> Adenosyl cobinamide phosphate + ADP (R05221, EC 2.7.1.156). Catalysed by adenosylcobinamide kinase / adenosylcobinamide-phosphate guanylyltransferase: ABK1_2145. Alternatively: Adenosyl cobinamide + GTP <=> Adenosyl cobinamide phosphate + GDP (R06558, EC 2.7.1.156). Catalysed by adenosylcobinamide kinase / adenosylcobinamide-phosphate guanylyltransferase: ABK1_2145.
(5) Adenosyl cobinamide phosphate => Adenosine-GDP-cobinamide. Adenosyl cobinamide phosphate + GTP <=> Adenosine-GDP-cobinamide + Diphosphate (R05222, EC 2.7.7.62). Catalysed by adenosylcobinamide kinase / adenosylcobinamide-phosphate guanylyltransferase: ABK1_2145.
(6) New starting compound: Dimethylbenzimidazole => N1-(5-Phospho-alpha-D-ribosyl)-5,6-dimethylbenzimidazole. Nicotinate D-ribonucleotide + Dimethylbenzimidazole <=> Nicotinate + N1-(5-Phospho-alpha-D-ribosyl)-5,6-dimethylbenzimidazole + H+ (R04148, EC 2.4.2.21). Catalysed by nicotinate-nucleotide--dimethylbenzimidazole phosphoribosyltransferase: ABK1_2146.
(7) N1-(5-Phospho-alpha-D-ribosyl)-5,6-dimethylbenzimidazole => alpha-Ribazole. N1-(5-Phospho-alpha-D-ribosyl)-5,6-dimethylbenzimidazole + H2O <=> alpha-Ribazole + Orthophosphate (R04594, EC 3.1.3.73). Catalysed by alpha-ribazole phosphatase: ABK1_2147.
(8) Adenosine-GDP-cobinamide + alpha-Ribazole => Cobamide coenzyme. Cobamide coenzyme + GMP <=> Adenosine-GDP-cobinamide + alpha-Ribazole (R05223, EC 2.7.8.26). Catalysed by adenosylcobinamide-GDP ribazoletransferase: ABK1_2149.

Further reactions
- Coproporphyrin III => Fe-coproporphyrin III. Fe-coproporphyrin III + 2 H+ <=> Coproporphyrin III + Fe2+ (R11329, EC 4.99.1.9). Catalysed by protoporphyrin/coproporphyrin ferrochelatase: ABK1_0421.
- Cob(I)yrinate a,c diamide => Adenosyl cobyrinate a,c diamide. Cob(I)yrinate a,c diamide + ATP <=> Adenosyl cobyrinate a,c diamide + Triphosphate (R05220, EC 2.5.1.17). Catalysed by cob(I)alamin adenosyltransferase: ABK1_3179.
- Uroporphyrinogen I => Coproporphyrinogen I. Uroporphyrinogen I <=> Coproporphyrinogen I + 4 CO2 (R04972, EC 4.1.1.37). Catalysed by uroporphyrinogen decarboxylase: ABK1_2686.
- Fe2+ => Fe3+. Oxygen + 4 Fe2+ + 4 H+ <=> 4 Fe3+ + 2 H2O (R00078, EC 1.16.3.1). Catalysed by bacterioferritin: ABK1_0798, ABK1_3426.
- Heme => Heme O. Heme + H2O + trans,trans-Farnesyl diphosphate <=> Heme O + Diphosphate (R07411, EC 2.5.1.141). Catalysed by heme o synthase: ABK1_1317.
- Cob(I)alamin => Cobamide coenzyme. ATP + Cob(I)alamin <=> Triphosphate + Cobamide coenzyme (R01492, EC 2.5.1.17). Catalysed by cob(I)alamin adenosyltransferase: ABK1_3179.
- Cobinamide => Adenosyl cobinamide. ATP + Cobinamide <=> Triphosphate + Adenosyl cobinamide (R07268, EC 2.5.1.17). Catalysed by cob(I)alamin adenosyltransferase: ABK1_3179.

Modules complete in this genome
- Heme biosynthesis, plants and bacteria, glutamate => heme (M00121)
- Siroheme biosynthesis, glutamyl-tRNA => siroheme (M00846)
